AGORA2 Enterococcus faecalis TX1346: Inositol phosphate metabolism
Organism: Enterococcus faecalis TX1346
11 reactions and 13 genes.

1. ATP:1D-Myo-Inositol-1, 3, 4, 6-Tetrakisphosphate 5-Phosphotransferase, EC 2.7.1.140
   ATP + myo-inositol 1,3,4,6-tetrakisphosphate(8-) -> ADP + H+ + myo-inositol 1,3,4,5,6-pentakisphosphate(10-)  (cytosol)
   Genes: WP_002395910.1 or HMPREF9519_RS08185 or HMPREF9519_RS12690

2. Myo-Inositol 1-Phosphatase, EC 3.1.3.25
   H2O + 1D-myo-inositol 1-phosphate(2-) -> myo-inositol + phosphate  (cytosol)
   Genes: HMPREF9519_RS08005

3. inositol 2 dehydrogenase, EC 1.1.1.18
   myo-inositol + NAD+ -> 2-Inosose + H+ + NADH  (cytosol)
   Genes: HMPREF9519_RS09805 or (WP_002395528.1 or WP_002364407.1)

4. 2-Inosose dehydratase, EC 4.2.1.44
   2-Inosose -> D-2,3-Diketo 4-deoxy-epi-inositol + H2O  (cytosol)
   Genes: HMPREF9519_RS09800

5. D-2,3-Diketo 4-deoxy-epi-inositol dehydratase, EC 3.7.1
   D-2,3-Diketo 4-deoxy-epi-inositol + H2O -> 2-deoxy-5-keto-D-gluconic acid + H+  (cytosol)
   Genes: HMPREF9519_RS09825

6. 5-deoxy-glucuronate isomerase (EC 5.3.1.-), EC 5.3.1.30
   5-Deoxy glucuronic acid <-> 2-deoxy-5-keto-D-gluconic acid  (cytosol)
   Genes: HMPREF9519_RS09820 or WP_002395529.1

7. 2-Deoxy-5-Keto-D-gluconate kinase, EC 2.7.1.92
   ATP + 2-deoxy-5-keto-D-gluconic acid -> ADP + 6-phosphonato-5-dehydro-2-deoxy-D-gluconate(3-) + H+  (cytosol)
   Genes: (WP_002395529.1 or HMPREF9519_RS09820) and HMPREF9519_RS09830

8. D-2,3-Dikety 4-deoxy-epi-inisitol dehydratase, EC 3.7.1.22
   D-2,3-Diketo 4-deoxy-epi-inositol + H2O -> 5-Deoxy glucuronic acid + H+  (cytosol)
   Genes: HMPREF9519_RS09825

9. Myo-Inositol 3-Phosphatase, EC 3.1.3.25
   H2O + 1D-myo-inositol 3-phosphate(2-) -> myo-inositol + phosphate  (cytosol)
   Genes: HMPREF9519_RS08005

10. Myo-Inositol 4-Phosphatase, EC 3.1.3.25
   H2O + 1D-myo-inositol 4-phosphate(2-) -> myo-inositol + phosphate  (cytosol)
   Genes: HMPREF9519_RS08005

11. ATP:1-phosphatidyl-1D-myo-inositol-4-phosphate 5-phosphotransferase
   ATP + 1-phosphatidyl-1D-myo-inositol 4-phosphate(3-) <-> ADP + H+ + phosphatidylinositol 4,5-bisphosphate  (cytosol)
   Genes: WP_002396343.1